2-Oxocarboxylic acid metabolism - Pseudomonas mandelii
KEGG pathway pman01210
Organism: Pseudomonas mandelii (Prokaryotes > Bacteria > other Gammaproteobacteria > Pseudomonas)
Projected from a reference pathway through KEGG orthologs, so not all of it need apply to this organism.
Class: Pathway map

2-Oxocarboxylic acids, also called 2-oxo acids and alpha-keto acids, are the most elementary set of metabolites that includes pyruvate (2-oxopropanoate), 2-oxobutanoate, oxaloacetate (2-oxosuccinate) and 2-oxoglutarate. This diagram illustrates the architecture of chain extension and modification reaction modules for 2-oxocarboxylic acids. The chain extension module RM001 is a tricarboxylic pathway where acetyl-CoA derived carbon is used to extend the chain length by one. The chain modification modules RM002 (including RM032) and RM033, together with a reductive amination step (RC00006 or RC00036), generate basic and branched-chain amino acids, respectively. The modification module RM030 is used in the biosynthesis of glucosinolates, a class of plant secondary metabolites, for conversion to oxime followed by addition of thio-glucose moiety. Furthermore, the chain extension from 2-oxoadipate to 2-oxosuberate is followed by coenzyme B biosynthesis in methonogenic archaea.

Valine/isoleucine biosynthesis, pyruvate => valine / 2-oxobutanoate => isoleucine (module M00019, complete in this genome):
Step 1: Pyruvate => (S)-2-Acetolactate. (S)-2-Acetolactate + CO2 <=> 2 Pyruvate (R00226, EC 2.2.1.6). Catalysed by acetolactate synthase I/II/III large subunit: OU5_4400, OU5_4818; acetolactate synthase I/III small subunit: OU5_4401.
Step 2: (S)-2-Acetolactate <=> 3-Hydroxy-3-methyl-2-oxobutanoic acid (R05071, EC 1.1.1.86). Catalysed by ketol-acid reductoisomerase: OU5_4402.
Step 3: 3-Hydroxy-3-methyl-2-oxobutanoic acid => (R)-2,3-Dihydroxy-3-methylbutanoate. (R)-2,3-Dihydroxy-3-methylbutanoate + NADP+ <=> 3-Hydroxy-3-methyl-2-oxobutanoic acid + NADPH + H+ (R04440, EC 1.1.1.86). Catalysed by ketol-acid reductoisomerase: OU5_4402.
* Alternative to steps 2-3: (S)-2-Acetolactate => (R)-2,3-Dihydroxy-3-methylbutanoate. (R)-2,3-Dihydroxy-3-methylbutanoate + NADP+ <=> (S)-2-Acetolactate + NADPH + H+ (R04439, EC 1.1.1.86). Catalysed by ketol-acid reductoisomerase: OU5_4402.
Step 4: (R)-2,3-Dihydroxy-3-methylbutanoate => 3-Methyl-2-oxobutanoic acid. (R)-2,3-Dihydroxy-3-methylbutanoate <=> 3-Methyl-2-oxobutanoic acid + H2O (R04441, EC 4.2.1.9). Catalysed by dihydroxy-acid dehydratase: ilvD (OU5_3808), ilvD2 (OU5_5987).
Step 5: 3-Methyl-2-oxobutanoic acid <=> L-Valine. L-Valine + 2-Oxoglutarate <=> 3-Methyl-2-oxobutanoic acid + L-Glutamate (R01214, EC 2.6.1.42). Catalysed by branched-chain amino acid aminotransferase: OU5_6087.
Step 6: New starting compound: 2-Oxobutanoate => (S)-2-Aceto-2-hydroxybutanoate. Pyruvate + 2-Oxobutanoate <=> (S)-2-Aceto-2-hydroxybutanoate + CO2 (R08648, EC 2.2.1.6). Catalysed by acetolactate synthase I/II/III large subunit: OU5_4400, OU5_4818; acetolactate synthase I/III small subunit: OU5_4401.
Step 7: (S)-2-Aceto-2-hydroxybutanoate <=> (R)-3-Hydroxy-3-methyl-2-oxopentanoate (R05069, EC 1.1.1.86). Catalysed by ketol-acid reductoisomerase: OU5_4402.
Step 8: (R)-3-Hydroxy-3-methyl-2-oxopentanoate => (R)-2,3-Dihydroxy-3-methylpentanoate. (R)-2,3-Dihydroxy-3-methylpentanoate + NADP+ <=> (R)-3-Hydroxy-3-methyl-2-oxopentanoate + NADPH + H+ (R05068, EC 1.1.1.86). Catalysed by ketol-acid reductoisomerase: OU5_4402.
Step 9: (R)-2,3-Dihydroxy-3-methylpentanoate => (S)-3-Methyl-2-oxopentanoic acid. (R)-2,3-Dihydroxy-3-methylpentanoate <=> (S)-3-Methyl-2-oxopentanoic acid + H2O (R05070, EC 4.2.1.9). Catalysed by dihydroxy-acid dehydratase: ilvD, ilvD2.
Step 10: (S)-3-Methyl-2-oxopentanoic acid <=> L-Isoleucine. L-Isoleucine + 2-Oxoglutarate <=> (S)-3-Methyl-2-oxopentanoic acid + L-Glutamate (R02199, EC 2.6.1.42). Catalysed by branched-chain amino acid aminotransferase: OU5_6087.

Citrate cycle, first carbon oxidation, oxaloacetate => 2-oxoglutarate (module M00010, complete in this genome):
Step 1: Oxaloacetate + Acetyl-CoA => Citrate. Citrate + CoA <=> Acetyl-CoA + H2O + Oxaloacetate (R00351, EC 2.3.3.1, 2.3.3.5). Catalysed by citrate synthase: gltA (OU5_5226); 2-methylcitrate synthase: OU5_5387.
Step 2: Citrate => Isocitrate. Citrate <=> cis-Aconitate + H2O (R01325, EC 4.2.1.3). Catalysed by aconitate hydratase: OU5_5458; aconitate hydratase 2 / 2-methylisocitrate dehydratase: acnB (OU5_0723). Then: Isocitrate <=> cis-Aconitate + H2O (R01900, EC 4.2.1.3). Catalysed by aconitate hydratase: OU5_5458; aconitate hydratase 2 / 2-methylisocitrate dehydratase: acnB. Alternatively: Citrate <=> Isocitrate (R01324, EC 4.2.1.3). Catalysed by aconitate hydratase: OU5_5458; aconitate hydratase 2 / 2-methylisocitrate dehydratase: acnB.
Step 3: Isocitrate => 2-Oxoglutarate. Isocitrate + NADP+ <=> Oxalosuccinate + NADPH + H+ (R01899, EC 1.1.1.42). Catalysed by isocitrate dehydrogenase: icd (OU5_1176), OU5_1177. Then: Oxalosuccinate <=> 2-Oxoglutarate + CO2 (R00268, EC 1.1.1.42). Catalysed by isocitrate dehydrogenase: icd, OU5_1177. Alternatively: Isocitrate + NADP+ <=> 2-Oxoglutarate + CO2 + NADPH + H+ (R00267, EC 1.1.1.42). Catalysed by isocitrate dehydrogenase: icd, OU5_1177.

Ornithine biosynthesis, glutamate => ornithine (module M00028, complete in this genome):
Step 1: L-Glutamate => N-Acetyl-L-glutamate. Acetyl-CoA + L-Glutamate <=> CoA + N-Acetyl-L-glutamate (R00259, EC 2.3.1.1). Catalysed by glutamate N-acetyltransferase / amino-acid N-acetyltransferase: argJ (OU5_4857); amino-acid N-acetyltransferase: OU5_3748.
Step 2: N-Acetyl-L-glutamate => N-Acetyl-L-glutamate 5-phosphate. ATP + N-Acetyl-L-glutamate <=> ADP + N-Acetyl-L-glutamate 5-phosphate (R02649, EC 2.7.2.8). Catalysed by acetylglutamate kinase: argB (OU5_3609).
Step 3: N-Acetyl-L-glutamate 5-phosphate => N-Acetyl-L-glutamate 5-semialdehyde. N-Acetyl-L-glutamate 5-semialdehyde + Orthophosphate + NADP+ <=> N-Acetyl-L-glutamate 5-phosphate + NADPH + H+ (R03443, EC 1.2.1.38). Catalysed by N-acetyl-gamma-glutamyl-phosphate reductase: OU5_4074.
Step 4: N-Acetyl-L-glutamate 5-semialdehyde => N-Acetylornithine. N-Acetylornithine + 2-Oxoglutarate <=> N-Acetyl-L-glutamate 5-semialdehyde + L-Glutamate (R02283, EC 2.6.1.11). Catalysed by acetylornithine/N-succinyldiaminopimelate aminotransferase: pgpA (OU5_4011), OU5_4577.
Step 5: N-Acetylornithine => L-Ornithine. N-Acetylornithine + H2O <=> Acetate + L-Ornithine (R00669, EC 3.5.1.16). Catalysed by acetylornithine deacetylase: OU5_0844, argE (OU5_3746). Alternatively: N-Acetylornithine + L-Glutamate <=> L-Ornithine + N-Acetyl-L-glutamate (R02282, EC 2.3.1.35). Catalysed by glutamate N-acetyltransferase / amino-acid N-acetyltransferase: argJ.

Leucine biosynthesis, 2-oxoisovalerate => 2-oxoisocaproate (module M00432, complete in this genome):
Step 1: 3-Methyl-2-oxobutanoic acid + Acetyl-CoA => alpha-Isopropylmalate. alpha-Isopropylmalate + CoA <=> Acetyl-CoA + 3-Methyl-2-oxobutanoic acid + H2O (R01213, EC 2.3.3.13). Catalysed by 2-isopropylmalate synthase: leuA (OU5_4663).
Step 2: alpha-Isopropylmalate => (2R,3S)-3-Isopropylmalate. alpha-Isopropylmalate <=> 2-Isopropylmaleate + H2O (R03968, EC 4.2.1.33). Catalysed by 3-isopropylmalate/(R)-2-methylmalate dehydratase large subunit: leuC (OU5_1470), OU5_5624; 3-isopropylmalate/(R)-2-methylmalate dehydratase small subunit: leuD (OU5_1469), leuD (OU5_5625). Then: (2R,3S)-3-Isopropylmalate <=> 2-Isopropylmaleate + H2O (R04001, EC 4.2.1.33). Catalysed by 3-isopropylmalate/(R)-2-methylmalate dehydratase large subunit: leuC, OU5_5624; 3-isopropylmalate/(R)-2-methylmalate dehydratase small subunit: leuD.
Step 3: (2R,3S)-3-Isopropylmalate => 4-Methyl-2-oxopentanoate. (2R,3S)-3-Isopropylmalate + NAD+ <=> (2S)-2-Isopropyl-3-oxosuccinate + NADH + H+ (R04426, EC 1.1.1.85). Catalysed by 3-isopropylmalate dehydrogenase: leuB (OU5_5627). Then: 4-Methyl-2-oxopentanoate + CO2 <=> (2S)-2-Isopropyl-3-oxosuccinate (R01652). Non-enzymatic.

Ectoine biosynthesis, aspartate => ectoine (module M00033, partly present):
Step 1: L-Aspartate => 4-Phospho-L-aspartate. ATP + L-Aspartate <=> ADP + 4-Phospho-L-aspartate (R00480, EC 2.7.2.4). Catalysed by aspartate kinase: OU5_5011.
Step 2: 4-Phospho-L-aspartate => L-Aspartate 4-semialdehyde. L-Aspartate 4-semialdehyde + Orthophosphate + NADP+ <=> 4-Phospho-L-aspartate + NADPH + H+ (R02291, EC 1.2.1.11). Catalysed by aspartate-semialdehyde dehydrogenase: OU5_5628.
Step 3: L-Aspartate 4-semialdehyde => L-2,4-Diaminobutanoate. L-Glutamate + L-Aspartate 4-semialdehyde <=> 2-Oxoglutarate + L-2,4-Diaminobutanoate (R06977, EC 2.6.1.76). Catalysed by diaminobutyrate-2-oxoglutarate transaminase: OU5_1481.
Step 4: L-2,4-Diaminobutanoate => N(gamma)-Acetyldiaminobutyrate. Reaction R06978. No gene is listed for this step.
Step 5: N(gamma)-Acetyldiaminobutyrate => Ectoine. Reaction R06979. No gene is listed for this step.

Isoleucine biosynthesis, pyruvate => 2-oxobutanoate (module M00535, partly present):
Step 1: Pyruvate => (R)-2-Methylmalate. Reaction R07399. No gene is listed for this step.
Step 2: (R)-2-Methylmalate => 2-Methylmaleate. (R)-2-Methylmalate <=> 2-Methylmaleate + H2O (R03896, EC 4.2.1.35). Catalysed by 3-isopropylmalate/(R)-2-methylmalate dehydratase large subunit: leuC, OU5_5624; 3-isopropylmalate/(R)-2-methylmalate dehydratase small subunit: leuD.
Step 3: 2-Methylmaleate => D-erythro-3-Methylmalate. 2-Methylmaleate + H2O <=> D-erythro-3-Methylmalate (R03898, EC 4.2.1.35). Catalysed by 3-isopropylmalate/(R)-2-methylmalate dehydratase large subunit: leuC, OU5_5624; 3-isopropylmalate/(R)-2-methylmalate dehydratase small subunit: leuD.
Step 4: D-erythro-3-Methylmalate => 2-Oxobutanoate. 2-Oxobutanoate + CO2 + NADH + H+ <=> D-erythro-3-Methylmalate + NAD+ (R00994, EC 1.1.1.85). Catalysed by 3-isopropylmalate dehydrogenase: leuB.

Further reactions:
* 2-Oxoglutarate <=> L-Glutamate. L-Alanine + 2-Oxoglutarate <=> Pyruvate + L-Glutamate (R00258, EC 2.6.1.2). Catalysed by alanine-synthesizing transaminase: OU5_1535.
* Links 2-Oxoglutarate + L-Phenylalanine and L-Glutamate + Phenylpyruvate. L-Phenylalanine + 2-Oxoglutarate <=> Phenylpyruvate + L-Glutamate (R00694, EC 2.6.1.1). Catalysed by aspartate aminotransferase: OU5_5114.
* Links 2-Oxoglutarate + L-Tyrosine and L-Glutamate + 3-(4-Hydroxyphenyl)pyruvate. L-Tyrosine + 2-Oxoglutarate <=> 3-(4-Hydroxyphenyl)pyruvate + L-Glutamate (R00734, EC 2.6.1.1). Catalysed by aspartate aminotransferase: OU5_5114.
* 2-Oxoglutarate => Succinyl-CoA. 2-Oxoglutarate + CoA + NAD+ <=> Succinyl-CoA + CO2 + NADH + H+ (R08549, EC 1.2.1.105). Catalysed by 2-oxoglutarate dehydrogenase E1 component: OU5_5231; dihydrolipoyl dehydrogenase: OU5_3487, lpdA (OU5_5233), OU5_6088; 2-oxoglutarate dehydrogenase E2 component (dihydrolipoamide succinyltransferase): sucB (OU5_5232).
* 2-Oxoadipate => Glutaryl-CoA. 2-Oxoadipate + CoA + NAD+ <=> Glutaryl-CoA + CO2 + NADH + H+ (R01933, EC 1.2.1.-). Catalysed by dihydrolipoyl dehydrogenase: OU5_3487, lpdA, OU5_6088; 2-oxoglutarate dehydrogenase E2 component (dihydrolipoamide succinyltransferase): sucB.
* Pyruvate => Acetyl-CoA. Pyruvate + CoA + NAD+ <=> Acetyl-CoA + CO2 + NADH + H+ (R00209, EC 1.2.1.104). Catalysed by pyruvate dehydrogenase E1 component subunit alpha: OU5_0225; pyruvate dehydrogenase E1 component subunit beta: OU5_0226; pyruvate dehydrogenase E1 component: aceE1 (OU5_2996); dihydrolipoyl dehydrogenase: OU5_3487, lpdA, OU5_6088; pyruvate dehydrogenase E2 component (dihydrolipoyllysine-residue acetyltransferase): OU5_0227, OU5_2997.
* 3-Methyl-2-oxobutanoic acid => 2-Methylpropanoyl-CoA. 3-Methyl-2-oxobutanoic acid + CoA + NAD+ <=> 2-Methylpropanoyl-CoA + CO2 + NADH + H+ (R01210, EC 1.2.1.25). Catalysed by 2-oxoisovalerate dehydrogenase E1 component subunit alpha: OU5_6091; 2-oxoisovalerate dehydrogenase E1 component subunit beta: OU5_6090; dihydrolipoyl dehydrogenase: OU5_3487, lpdA, OU5_6088; 2-oxoisovalerate dehydrogenase E2 component (dihydrolipoyl transacylase): OU5_6089.
* 2-Oxobutanoate <=> (S)-2-Aminobutanoate. (S)-2-Aminobutanoate + 2-Oxoglutarate <=> 2-Oxobutanoate + L-Glutamate (R10991, EC 2.6.1.42). Catalysed by branched-chain amino acid aminotransferase: OU5_6087.
* (S)-3-Methyl-2-oxopentanoic acid => (S)-2-Methylbutanoyl-CoA. (S)-3-Methyl-2-oxopentanoic acid + CoA + NAD+ <=> (S)-2-Methylbutanoyl-CoA + CO2 + NADH + H+ (R03171, EC 1.2.1.25). Catalysed by 2-oxoisovalerate dehydrogenase E1 component subunit alpha: OU5_6091; 2-oxoisovalerate dehydrogenase E1 component subunit beta: OU5_6090; dihydrolipoyl dehydrogenase: OU5_3487, lpdA, OU5_6088; 2-oxoisovalerate dehydrogenase E2 component (dihydrolipoyl transacylase): OU5_6089.
* Oxaloacetate <=> L-Aspartate. L-Aspartate + 2-Oxoglutarate <=> Oxaloacetate + L-Glutamate (R00355, EC 2.6.1.1). Catalysed by aspartate aminotransferase: OU5_5114.
* alpha-Isopropylmalate => (2R,3S)-3-Isopropylmalate. (2R,3S)-3-Isopropylmalate <=> alpha-Isopropylmalate (R10170, EC 4.2.1.33). Catalysed by 3-isopropylmalate/(R)-2-methylmalate dehydratase large subunit: leuC, OU5_5624; 3-isopropylmalate/(R)-2-methylmalate dehydratase small subunit: leuD.
* (2R,3S)-3-Isopropylmalate => 4-Methyl-2-oxopentanoate. (2R,3S)-3-Isopropylmalate + NAD+ <=> 4-Methyl-2-oxopentanoate + CO2 + NADH + H+ (R10052, EC 1.1.1.85). Catalysed by 3-isopropylmalate dehydrogenase: leuB.
* 4-Methyl-2-oxopentanoate <=> L-Leucine. L-Leucine + 2-Oxoglutarate <=> 4-Methyl-2-oxopentanoate + L-Glutamate (R01090, EC 2.6.1.42). Catalysed by branched-chain amino acid aminotransferase: OU5_6087.
* 4-Methyl-2-oxopentanoate => 3-Methylbutanoyl-CoA. 4-Methyl-2-oxopentanoate + CoA + NAD+ <=> 3-Methylbutanoyl-CoA + CO2 + NADH + H+ (R01651, EC 1.2.1.25). Catalysed by 2-oxoisovalerate dehydrogenase E1 component subunit alpha: OU5_6091; 2-oxoisovalerate dehydrogenase E1 component subunit beta: OU5_6090; dihydrolipoyl dehydrogenase: OU5_3487, lpdA, OU5_6088; 2-oxoisovalerate dehydrogenase E2 component (dihydrolipoyl transacylase): OU5_6089.
* 2-(2'-Methylthio)ethylmalic acid <=> 3-(2'-Methylthio)ethylmalic acid (R08620, EC 4.2.1.170). Catalysed by 3-isopropylmalate/(R)-2-methylmalate dehydratase large subunit: leuC, OU5_5624.
* Links 2-Oxo-5-methylthiopentanoic acid and Homomethionine. 2-Oxo-5-methylthiopentanoic acid + L-Amino acid <=> Homomethionine + 2-Oxo acid (R08622, EC 2.6.1.-). Catalysed by branched-chain amino acid aminotransferase: OU5_6087.
* 2-(3'-Methylthio)propylmalic acid <=> 3-(3'-Methylthio)propylmalic acid (R08624, EC 4.2.1.170). Catalysed by 3-isopropylmalate/(R)-2-methylmalate dehydratase large subunit: leuC, OU5_5624.
* Links 2-Oxo-6-methylthiohexanoic acid and Dihomomethionine. 2-Oxo-6-methylthiohexanoic acid + L-Amino acid <=> Dihomomethionine + 2-Oxo acid (R08626, EC 2.6.1.-). Catalysed by branched-chain amino acid aminotransferase: OU5_6087.
* 2-(4'-Methylthio)butylmalic acid <=> 3-(4'-Methylthio)butylmalic acid (R08628, EC 4.2.1.170). Catalysed by 3-isopropylmalate/(R)-2-methylmalate dehydratase large subunit: leuC, OU5_5624.
* 2-(5'-Methylthio)pentylmalic acid <=> 3-(5'-Methylthio)pentylmalic acid (R08634, EC 4.2.1.170). Catalysed by 3-isopropylmalate/(R)-2-methylmalate dehydratase large subunit: leuC, OU5_5624.
* 2-(6'-Methylthio)hexylmalic acid <=> 3-(6'-Methylthio)hexylmalic acid (R08641, EC 4.2.1.170). Catalysed by 3-isopropylmalate/(R)-2-methylmalate dehydratase large subunit: leuC, OU5_5624.
* 2-(7'-Methylthio)heptylmalic acid <=> 3-(7'-Methylthio)heptylmalic acid (R08645, EC 4.2.1.170). Catalysed by 3-isopropylmalate/(R)-2-methylmalate dehydratase large subunit: leuC, OU5_5624.

Modules complete in this genome:
* Valine/isoleucine biosynthesis, pyruvate => valine / 2-oxobutanoate => isoleucine (M00019)
* Ornithine biosynthesis, glutamate => ornithine (M00028)
* Citrate cycle, first carbon oxidation, oxaloacetate => 2-oxoglutarate (M00010)
* Citrate cycle, second carbon oxidation, 2-oxoglutarate => oxaloacetate (M00011)
* Leucine biosynthesis, 2-oxoisovalerate => 2-oxoisocaproate (M00432)
* Pyruvate oxidation, pyruvate => acetyl-CoA (M00307)
